One subsystem of EMBL GEMs Eggerthia catenaformis OT 569 DSM 20559, a genome-scale metabolic model of Eggerthia catenaformis OT 569 DSM 20559: 15 reactions and 6 genes.
The model file names no subsystems; reactions are grouped by the subsystem or pathway that their identifiers have in BiGG, VMH, KEGG or MetaCyc, so a group may be only a fragment of its pathway.

- Acetyl-CoA + L-Homoserine <-> Coenzyme A + O Acetyl L homoserine in the cytosol. Homoserine O trans acetylase (EC 2.3.1.31), encoded by metA.
- Hydrogen sulfide + O Acetyl L homoserine -> Acetate + H+ + L-Homocysteine in the cytosol. O acetylhomoserine  thiol  lyase (EC 2.5.1.49), encoded by HMPREF9943_RS07545.
- S-Adenosyl-L-homocysteine + H2O <-> Adenosine + L-Homocysteine in the cytosol. Adenosylhomocysteinase (EC 3.3.1.1), no gene assigned.
- 5-Methyltetrahydrofolate + L-Homocysteine -> L-Methionine + 5,6,7,8-Tetrahydrofolate in the cytosol. METS (EC 2.1.1.13), no gene assigned.
- ATP + H2O + L-Methionine -> S-Adenosyl-L-methionine + Phosphate + Diphosphate in the cytosol. Methionine adenosyltransferase (EC 2.5.1.6), encoded by metK.
- S-Adenosyl-L-methionine + Cytosine <-> S-Adenosyl-L-homocysteine + H+ + 5-Methylcytosine in the cytosol. Cytosine 5 methyltransferase (EC 2.1.1.37), no gene assigned.
- S-Adenosyl-L-homocysteine + H2O -> Adenine + S-Ribosyl-L-homocysteine in the cytosol. S-adenosylhomocysteine nucleosidase (EC 3.2.2.9), encoded by HMPREF9943_RS03990.
- S-Ribosyl-L-homocysteine -> 4,5-dihydroxy-2,3-pentanedione + L-Homocysteine in the cytosol. S-ribosylhomocysteine cleavage enzyme (EC 4.4.1.21), no gene assigned.
- 4,5-dihydroxy-2,3-pentanedione -> H2O + 4-hydroxy-5-methyl-3(2H)-furanone in the cytosol. 4,5-dihydroxy-2,3-pentanedione cyclization (spontaneous), spontaneous (no gene).
- Hydrogen peroxide + L-Methionine -> H2O + L-Methionine Sulfoxide in the cytosol. Methionine oxidation (spontaneous), spontaneous (no gene).
- L-Methionine Sulfoxide + Reduced thioredoxin -> H2O + L-Methionine + Oxidized thioredoxin in the cytosol. L-methionine-S-oxide reductase (EC 1.8.4.14), encoded by msrA or msrB.
- Hydrogen peroxide + L-Methionine -> H2O + L-methionine-R-sulfoxide in the cytosol. Methionine oxidation 2 (spontaneous), spontaneous (no gene).
- L-methionine-R-sulfoxide + Reduced thioredoxin -> H2O + L-Methionine + Oxidized thioredoxin in the cytosol. L-methionine-R-sulfoxide reductase (EC 1.8.4.14), encoded by msrB.
- L-Homoserine + Succinyl-CoA -> Coenzyme A + O-Succinyl-L-homoserine in the cytosol. Homoserine O-succinyltransferase (EC 2.3.1.46), encoded by metA.
- Hydrogen sulfide + O-Succinyl-L-homoserine -> L-Homocysteine + Succinate in the cytosol. O succinylhomoserine lyase  H2S (EC 2.5.1.-, 2.5.1.48), no gene assigned.

Genes: HMPREF9943_RS03990, HMPREF9943_RS07545, metA, metK, msrA, msrB

Subsystem: Methionine Metabolism